Central Metabolism in an organism or community that the file does not name
Subsystem of P2_F11 (Mvgnu/glyclact), a genome-scale metabolic model of an organism or community that the file does not name. It holds 4 reactions and 7 genes.
The model file names no subsystems; reactions are grouped by the subsystem or pathway that their identifiers have in BiGG, VMH, KEGG or MetaCyc, so a group may be only a fragment of its pathway.

reaction | equation | compartment | EC | gene rule | PMID
13PPDH: 1,3-propanediol dehydrogenase | 3-Hydroxypropanal + H+ + NADH ⇌ 1,3-Propanediol + NAD+ | cytosol | 1.1.1.202 | PLHLHKII_02486 or PLHLHKII_02944 or PLHLHKII_04191 | -
ALOX: Oxidative decarboxylation of acetolacate chemical | (S)-2-Acetolactate + H+ + 0.5 O2 → CO2 + Diacetyl + H2O | cytosol | - | - | -
INS2D: Inositol 2-dehydrogenase | Myo-Inositol + NAD+ → 2-Inosose + H+ + NADH | cytosol | 1.1.1.18 | PLHLHKII_01607 or PLHLHKII_03549 | -
OCOAT1: 3-oxoacid CoA-transferase (Succinyl-CoA: acetoacetate) | Acetoacetate + Succinyl-CoA ⇌ Acetoacetyl-CoA + Succinate | cytosol | 2.8.3.5 | PLHLHKII_00226 and PLHLHKII_00227 | -

Genes: PLHLHKII_02486, PLHLHKII_02944, PLHLHKII_04191, PLHLHKII_01607, PLHLHKII_03549, PLHLHKII_00226, PLHLHKII_00227